Transport, Outer Membrane Porin in an organism or community that the file does not name
Subsystem of lane121s003971_bin.1.s (franciscozorrilla/soil_auxo), a genome-scale metabolic model of an organism or community that the file does not name. It holds 99 reactions and 1 gene.
The model file names no subsystems; reactions are grouped by the subsystem or pathway that their identifiers have in BiGG, VMH, KEGG or MetaCyc, so a group may be only a fragment of its pathway.

1. 23cAMP transport via diffusion (extracellular to periplasm)
   2',3'-Cyclic AMP [extracellular space] <-> 2',3'-Cyclic AMP [periplasm]
   MetaNetX MNXR94718

2. 23cCMP transport via diffusion (extracellular to periplasm)
   2',3'-Cyclic CMP [extracellular space] <-> 2',3'-Cyclic CMP [periplasm]
   MetaNetX MNXR94720

3. 23cGMP transport via diffusion (extracellular to periplasm)
   2',3'-Cyclic GMP [extracellular space] <-> 2',3'-Cyclic GMP [periplasm]
   MetaNetX MNXR94721

4. 23cUMP transport via diffusion (extracellular to periplasm)
   2',3'-Cyclic UMP [extracellular space] <-> 2',3'-Cyclic UMP [periplasm]
   MetaNetX MNXR94726

5. LalaDgluMdap (tripeptide) transport via diffusion (extracellular to periplasm)
   L-alanine-D-glutamate-meso-2,6-diaminoheptanedioate [extracellular space] <-> L-alanine-D-glutamate-meso-2,6-diaminoheptanedioate [periplasm]
   MetaNetX MNXR94971

6. Acetoacetate transport via diffusion (extracellular to periplasm)
   Acetoacetate [extracellular space] <-> Acetoacetate [periplasm]
   Rhea 29751, 29752; MetaNetX MNXR95208

7. N-Acetyl-D-glucosamine transport via diffusion (extracellular to periplasm)
   N-Acetyl-D-glucosamine [extracellular space] <-> N-Acetyl-D-glucosamine [periplasm]
   MetaNetX MNXR95252

8. Acetate transport via diffusion (extracellular to periplasm)
   Acetate [extracellular space] <-> Acetate [periplasm]
   Genes: NODE_2_length_1518972_cov_103_605725_1314
   Rhea 27814, 27815; MetaNetX MNXR95431

9. L-alanine transport via diffusion (extracellular to periplasm)
   L-Alanine [extracellular space] <-> L-Alanine [periplasm]
   MetaNetX MNXR95706

10. GlcNAc-anhMurNAc transport via diffusion (extracellular to periplasm)
   N-Acetyl-D-glucosamine(anhydrous)N-Acetylmuramic acid [extracellular space] <-> N-Acetyl-D-glucosamine(anhydrous)N-Acetylmuramic acid [periplasm]
   MetaNetX MNXR95839

11. L-arginine transport via diffusion (extracellular to periplasm)
   L-Arginine [extracellular space] <-> L-Arginine [periplasm]
   Rhea 32143, 32144; MetaNetX MNXR95951

12. Arsenite transport via diffusion (extracellular to periplasm)
   Arsenite [extracellular space] <-> Arsenite [periplasm]
   MetaNetX MNXR96073

13. L-aspartate transport via diffusion (extracellular to periplasm)
   L-Aspartate [extracellular space] <-> L-Aspartate [periplasm]
   MetaNetX MNXR96107

14. Beta-alanine transport via diffusion (extracellular to periplasm)
   Beta-Alanine [extracellular space] <-> Beta-Alanine [periplasm]
   MetaNetX MNXR95682

15. Butanesulfonate transport via diffusion (extracellular to periplasm)
   Butanesulfonate [extracellular space] <-> Butanesulfonate [periplasm]
   Genes: NODE_2_length_1518972_cov_103_605725_1314
   MetaNetX MNXR96351

16. Butyrate transport via diffusion (extracellular to periplasm)
   Butyrate (n-C4:0) [extracellular space] <-> Butyrate (n-C4:0) [periplasm]
   Genes: NODE_2_length_1518972_cov_103_605725_1314
   MetaNetX MNXR96352

17. Calcium (Ca+2) transport via diffusion (extracellular to periplasm), EC 3.6.3.8
   Calcium [extracellular space] <-> Calcium [periplasm]
   Genes: NODE_2_length_1518972_cov_103_605725_1314
   Rhea 29671, 29672; MetaNetX MNXR96436

18. Cadmium (Cd+2) transport via diffusion (extracellular to periplasm)
   Cadmium [extracellular space] <-> Cadmium [periplasm]
   Genes: NODE_2_length_1518972_cov_103_605725_1314
   Rhea 28707, 28708; MetaNetX MNXR96499

19. L-Cysteinylglycine transport via diffusion (extracellular to periplasm)
   Cys Gly [extracellular space] <-> Cys Gly [periplasm]
   MetaNetX MNXR96658

20. Cellobiose transport transport via diffusion extracellular to periplasm
   Cellobiose [extracellular space] <-> Cellobiose [periplasm]
   MetaNetX MNXR96760

21. Chloride (Cl-1) transport via diffusion (extracellular to periplasm)
   Chloride [extracellular space] <-> Chloride [periplasm]
   Genes: NODE_2_length_1518972_cov_103_605725_1314
   Rhea 29823, 29824; MetaNetX MNXR96797

22. CO2 transport via diffusion (extracellular to periplasm)
   CO2 [extracellular space] <-> CO2 [periplasm]
   Genes: NODE_2_length_1518972_cov_103_605725_1314 (can also be spontaneous)
   MetaNetX MNXR96810

23. Cobalt (Co+2) transport via diffusion (extracellular to periplasm)
   Co2+ [extracellular space] <-> Co2+ [periplasm]
   Genes: NODE_2_length_1518972_cov_103_605725_1314
   Rhea 28578, 28579; MetaNetX MNXR96821

24. L-carnitine transport via diffusion (extracellular to periplasm)
   L-Carnitine [extracellular space] <-> L-Carnitine [periplasm]
   Rhea 34959, 34960; MetaNetX MNXR96906

25. Copper (Cu+2) transport via diffusion (extracellular to periplasm)
   Copper [extracellular space] <-> Copper [periplasm]
   Genes: NODE_2_length_1518972_cov_103_605725_1314
   Rhea 28703, 28704; MetaNetX MNXR96951

26. Copper (Cu+1) transport via diffusion (extracellular to periplasm)
   Cu+ [extracellular space] <-> Cu+ [periplasm]
   Genes: NODE_2_length_1518972_cov_103_605725_1314
   MetaNetX MNXR96954

27. Cyanide transport via diffusion (extracellular to periplasm)
   Hydrogen cyanide [extracellular space] <-> Hydrogen cyanide [periplasm]
   MetaNetX MNXR96957

28. L-cysteine transport via diffusion (extracellular to periplasm)
   L-Cysteine [extracellular space] <-> L-Cysteine [periplasm]
   Rhea 29655, 29656; MetaNetX MNXR97029

29. Decanoate transport via diffusion (extracellular to periplasm)
   Decanoate (n-C10:0) [extracellular space] <-> Decanoate (n-C10:0) [periplasm]
   MetaNetX MNXR97181

30. D-serine transport via diffusion (extracellular to periplasm)
   D-Serine [extracellular space] <-> D-Serine [periplasm]
   Rhea 29455, 29456; MetaNetX MNXR97799

31. D-lactate transport via diffusion (extracellular to periplasm)
   D-Lactate [extracellular space] <-> D-Lactate [periplasm]
   MetaNetX MNXR97840

32. Ethanesulfonate transport via diffusion (extracellular to periplasm)
   Ethanesulfonate [extracellular space] <-> Ethanesulfonate [periplasm]
   Genes: NODE_2_length_1518972_cov_103_605725_1314
   MetaNetX MNXR97978

33. Ethanol transport via diffusion (extracellular to periplasm)
   Ethanol [extracellular space] <-> Ethanol [periplasm]
   Genes: NODE_2_length_1518972_cov_103_605725_1314
   Rhea 35267, 35268; MetaNetX MNXR97980

34. Iron (II) transport via diffusion (extracellular to periplasm)
   Fe2+ [extracellular space] <-> Fe2+ [periplasm]
   Genes: NODE_2_length_1518972_cov_103_605725_1314
   Rhea 28486, 28487; MetaNetX MNXR99505

35. Iron (III) transport via diffusion (extracellular to periplasm)
   Iron (Fe3+) [extracellular space] <-> Iron (Fe3+) [periplasm]
   Genes: NODE_2_length_1518972_cov_103_605725_1314
   Rhea 34971, 34972; MetaNetX MNXR99522

36. Formate transport via diffusion (extracellular to periplasm)
   Formate [extracellular space] <-> Formate [periplasm]
   Genes: NODE_2_length_1518972_cov_103_605725_1314
   Rhea 29679, 29680; MetaNetX MNXR99620

37. D-fructose transport via diffusion (extracellular to periplasm)
   D-Fructose [extracellular space] <-> D-Fructose [periplasm]
   MetaNetX MNXR99663

38. Glycero-3-phosphocholine transport via diffusion (extracellular to periplasm)
   Sn-Glycero-3-phosphocholine [extracellular space] <-> Sn-Glycero-3-phosphocholine [periplasm]
   Rhea 32911, 32912; MetaNetX MNXR99874

39. Glycero-3-phosphoethanolamine transport via diffusion (extracellular to periplasm)
   Sn-Glycero-3-phosphoethanolamine [extracellular space] <-> Sn-Glycero-3-phosphoethanolamine [periplasm]
   MetaNetX MNXR99884

40. D-glucuronat transport via diffusion (extracellular to periplasm)
   D-Glucuronate [extracellular space] <-> D-Glucuronate [periplasm]
   Genes: NODE_2_length_1518972_cov_103_605725_1314
   MetaNetX MNXR100235

41. L-glutamine transport via diffusion (extracellular to periplasm)
   L-Glutamine [extracellular space] <-> L-Glutamine [periplasm]
   MetaNetX MNXR100259

42. L-glutamate transport via diffusion (extracellular to periplasm)
   L-Glutamate [extracellular space] <-> L-Glutamate [periplasm]
   MetaNetX MNXR100301

43. Glycine betaine transport via diffusion (extracellular to periplasm)
   Glycine betaine [extracellular space] <-> Glycine betaine [periplasm]
   Rhea 28943, 28944; MetaNetX MNXR100317

44. Glycolate transport via diffusion (extracellular to periplasm)
   Glycolate [extracellular space] <-> Glycolate [periplasm]
   Rhea 29447, 29448; MetaNetX MNXR100333

45. Glycerol transport via diffusion (extracellular to periplasm)
   Glycerol [extracellular space] <-> Glycerol [periplasm]
   Genes: NODE_2_length_1518972_cov_103_605725_1314
   Rhea 29675, 29676; MetaNetX MNXR100343

46. Glycine transport via diffusion (extracellular to periplasm)
   Glycine [extracellular space] <-> Glycine [periplasm]
   MetaNetX MNXR100371

47. Guanosine transport via diffusion (extracellular to periplasm)
   Guanosine [extracellular space] <-> Guanosine [periplasm]
   MetaNetX MNXR100433

48. H2O transport via diffusion (extracellular to periplasm)
   H2O [extracellular space] <-> H2O [periplasm]
   Genes: NODE_2_length_1518972_cov_103_605725_1314 (can also be spontaneous)
   Rhea 29667, 29668; MetaNetX MNXR98641

49. Hydrogen transport via diffusion (extracellular to periplasm)
   Hydrogen [extracellular space] <-> Hydrogen [periplasm]
   Genes: NODE_2_length_1518972_cov_103_605725_1314
   MetaNetX MNXR100495

50. Mercury (Hg+2) transport via diffusion (extracellular to periplasm)
   Mercury charged 2 [extracellular space] <-> Mercury charged 2 [periplasm]
   Rhea 32815, 32816; MetaNetX MNXR100625

51. Hexanoate transport via diffusion (extracellular to periplasm)
   Hexanoate (n-C6:0) [extracellular space] <-> Hexanoate (n-C6:0) [periplasm]
   MetaNetX MNXR100750

52. Hypoxanthine transport via diffusion (extracellular to periplasm)
   Hypoxanthine [extracellular space] <-> Hypoxanthine [periplasm]
   Genes: NODE_2_length_1518972_cov_103_605725_1314
   MetaNetX MNXR100749

53. Proton transport via diffusion (extracellular to periplasm)
   H+ [extracellular space] <-> H+ [periplasm]
   Genes: NODE_2_length_1518972_cov_103_605725_1314
   Rhea 34979, 34980; MetaNetX MNXR100765

54. L-isoleucine transport via diffusion (extracellular to periplasm)
   L-Isoleucine [extracellular space] <-> L-Isoleucine [periplasm]
   Genes: NODE_2_length_1518972_cov_103_605725_1314
   MetaNetX MNXR100824

55. Isethionate transport via diffusion (extracellular to periplasm)
   Isethionic acid [extracellular space] <-> Isethionic acid [periplasm]
   Genes: NODE_2_length_1518972_cov_103_605725_1314
   MetaNetX MNXR100881

56. Potassium transport via diffusion (extracellular to periplasm)
   Potassium [extracellular space] <-> Potassium [periplasm]
   Genes: NODE_2_length_1518972_cov_103_605725_1314
   Rhea 29463, 29464; MetaNetX MNXR100950

57. L-alanyl-L-glutamate transport via diffusion (extracellular to periplasm)
   L-alanine-L-glutamate [extracellular space] <-> L-alanine-L-glutamate [periplasm]
   Rhea 35135, 35136; MetaNetX MNXR101005

58. L-leucine transport via diffusion (extracellular to periplasm)
   L-Leucine [extracellular space] <-> L-Leucine [periplasm]
   Genes: NODE_2_length_1518972_cov_103_605725_1314
   MetaNetX MNXR101057

59. L-lysine transport via diffusion (extracellular to periplasm)
   L-Lysine [extracellular space] <-> L-Lysine [periplasm]
   Genes: NODE_2_length_1518972_cov_103_605725_1314
   MetaNetX MNXR101269

60. L-lactate transport via diffusion (extracellular to periplasm)
   L-Lactate [extracellular space] <-> L-Lactate [periplasm]
   Rhea 34987, 34988; MetaNetX MNXR100999

61. D-mannose transport via diffusion (extracellular to periplasm)
   D-Mannose [extracellular space] <-> D-Mannose [periplasm]
   MetaNetX MNXR101402

62. Methanol transport via diffusion (extracellular to periplasm)
   Methanol [extracellular space] <-> Methanol [periplasm]
   Genes: NODE_2_length_1518972_cov_103_605725_1314 (can also be spontaneous)
   Rhea 34871, 34872; MetaNetX MNXR101464

63. L-methionine transport via diffusion (extracellular to periplasm)
   L-Methionine [extracellular space] <-> L-Methionine [periplasm]
   MetaNetX MNXR101493

64. Magnesium (Mg+2) transport via diffusion (extracellular to periplasm)
   Magnesium [extracellular space] <-> Magnesium [periplasm]
   Genes: NODE_2_length_1518972_cov_103_605725_1314
   Rhea 29827, 29828; MetaNetX MNXR101507

65. Manganese (Mn+2) transport via diffusion (extracellular to periplasm)
   Manganese [extracellular space] <-> Manganese [periplasm]
   Genes: NODE_2_length_1518972_cov_103_605725_1314
   Rhea 28699, 28700; MetaNetX MNXR101670

66. Molybdate transport via diffusion (extracellular to periplasm)
   Molybdate [extracellular space] <-> Molybdate [periplasm]
   Genes: NODE_2_length_1518972_cov_103_605725_1314
   Rhea 34907, 34908; MetaNetX MNXR101690

67. Methanesulfonate transport via diffusion (extracellular to periplasm)
   Methanesulfonate [extracellular space] <-> Methanesulfonate [periplasm]
   Genes: NODE_2_length_1518972_cov_103_605725_1314
   MetaNetX MNXR101742

68. Nitrious oxide transport via diffusion (extracellular to periplasm)
   Nitrous oxide [extracellular space] <-> Nitrous oxide [periplasm]
   MetaNetX MNXR101797

69. Sodium transport via diffusion (extracellular to periplasm)
   Sodium [extracellular space] <-> Sodium [periplasm]
   Genes: NODE_2_length_1518972_cov_103_605725_1314
   Rhea 34963, 34964; MetaNetX MNXR101804

70. Ammonia transport via diffusion (extracellular to periplasm)
   Ammonium [extracellular space] <-> Ammonium [periplasm]
   Genes: NODE_2_length_1518972_cov_103_605725_1314 (can also be spontaneous)
   Rhea 28747, 28748; MetaNetX MNXR101950

71. Nickel transport via diffusion (extracellular to periplasm)
   Nickel [extracellular space] <-> Nickel [periplasm]
   Genes: NODE_2_length_1518972_cov_103_605725_1314
   Rhea 29831, 29832; MetaNetX MNXR101958

72. NMN transport via diffusion (extracellular to periplasm)
   NMN [extracellular space] <-> NMN [periplasm]
   Rhea 28482, 28483; MetaNetX MNXR101972

73. Nitrite transport via diffusion (extracellular to periplasm)
   Nitrite [extracellular space] <-> Nitrite [periplasm]
   Genes: NODE_2_length_1518972_cov_103_605725_1314
   Rhea 28983, 28984; MetaNetX MNXR101912

74. Nitrate transport via diffusion (extracellular to periplasm)
   Nitrate [extracellular space] <-> Nitrate [periplasm]
   Genes: NODE_2_length_1518972_cov_103_605725_1314
   Rhea 34923, 34924; MetaNetX MNXR101992

75. Oxygen transport via diffusion (extracellular to periplasm)
   O2 [extracellular space] <-> O2 [periplasm]
   Genes: none (spontaneous)
   MetaNetX MNXR102090

76. Octanoate transport via diffusion (extracellular to periplasm)
   Octanoate (n-C8:0) [extracellular space] <-> Octanoate (n-C8:0) [periplasm]
   Rhea 29759, 29760; MetaNetX MNXR99126

77. Phosphate transport via diffusion (extracellular to periplasm)
   Phosphate [extracellular space] <-> Phosphate [periplasm]
   Genes: NODE_2_length_1518972_cov_103_605725_1314
   Rhea 32823, 32824; MetaNetX MNXR102871

78. Pantothenate transport via diffusion (extracellular to periplasm)
   (R)-Pantothenate [extracellular space] <-> (R)-Pantothenate [periplasm]
   Rhea 34975, 34976; MetaNetX MNXR103051

79. Propionate transport via diffusion
   Propionate (n-C3:0) [extracellular space] <-> Propionate (n-C3:0) [periplasm]
   Genes: NODE_2_length_1518972_cov_103_605725_1314
   MetaNetX MNXR103094

80. L-Prolinylglycine transport via diffusion (extracellular to periplasm)
   L-Prolinylglycine [extracellular space] <-> L-Prolinylglycine [periplasm]
   MetaNetX MNXR103191

81. L-proline transport via diffusion (extracellular to periplasm)
   L-Proline [extracellular space] <-> L-Proline [periplasm]
   MetaNetX MNXR103213

82. Putrescine transport via diffusion (extracellular to periplasm)
   Putrescine [extracellular space] <-> Putrescine [periplasm]
   MetaNetX MNXR103339

83. Pyruvate transport via diffusion (extracellular to periplasm)
   Pyruvate [extracellular space] <-> Pyruvate [periplasm]
   Genes: NODE_2_length_1518972_cov_103_605725_1314
   MetaNetX MNXR103384

84. Ribose transport via diffusion (extracellular to periplasm)
   D-Ribose [extracellular space] <-> D-Ribose [periplasm]
   MetaNetX MNXR104036

85. Selenate transport via diffusion (extracellular to periplasm)
   Selenate [extracellular space] <-> Selenate [periplasm]
   Rhea 34887, 34888; MetaNetX MNXR104327

86. L-serine transport via diffusion (extracellular to periplasm)
   L-Serine [extracellular space] <-> L-Serine [periplasm]
   Rhea 35031, 35032; MetaNetX MNXR104354

87. Selenite transport via diffusion (extracellular to periplasm)
   Selenite [extracellular space] <-> Selenite [periplasm]
   Rhea 34891, 34892; MetaNetX MNXR104325

88. Sulfite transport via diffusion (extracellular to periplasm)
   Sulfite [extracellular space] <-> Sulfite [periplasm]
   Genes: NODE_2_length_1518972_cov_103_605725_1314
   MetaNetX MNXR104460

89. Sulfate transport via diffusion (extracellular to periplasm)
   Sulfate [extracellular space] <-> Sulfate [periplasm]
   Genes: NODE_2_length_1518972_cov_103_605725_1314
   Rhea 34983, 34984; MetaNetX MNXR104469

90. Sulfoaceate transport via diffusion (extracellular to periplasm)
   Sulfoacetate [extracellular space] <-> Sulfoacetate [periplasm]
   Genes: NODE_2_length_1518972_cov_103_605725_1314
   MetaNetX MNXR104646

91. Taurine transport via diffusion (extracellular to periplasm)
   Taurine [extracellular space] <-> Taurine [periplasm]
   Genes: NODE_2_length_1518972_cov_103_605725_1314
   MetaNetX MNXR104733

92. Thiocyanate transport via diffusion (extracellular to periplasm)
   Thiocyanate [extracellular space] <-> Thiocyanate [periplasm]
   MetaNetX MNXR104749

93. Thymidine transport via diffusion (extracellular to periplasm)
   Thymidine [extracellular space] <-> Thymidine [periplasm]
   MetaNetX MNXR104821

94. Thiamine transport via diffusion (extracellular to periplasm)
   Thiamin [extracellular space] <-> Thiamin [periplasm]
   MetaNetX MNXR131128

95. L-threonine transport via diffusion (extracellular to periplasm)
   L-Threonine [extracellular space] <-> L-Threonine [periplasm]
   Rhea 35019, 35020; MetaNetX MNXR104852

96. Thiosulfate transport via diffusion (extracellular to periplasm)
   Thiosulfate [extracellular space] <-> Thiosulfate [periplasm]
   Genes: NODE_2_length_1518972_cov_103_605725_1314
   Rhea 32807, 32808; MetaNetX MNXR104966

97. L-valine transport via diffusion (extracellular to periplasm)
   L-Valine [extracellular space] <-> L-Valine [periplasm]
   Genes: NODE_2_length_1518972_cov_103_605725_1314
   Rhea 29703, 29704; MetaNetX MNXR105190

98. D-xylose transport via diffusion (extracellular to periplasm)
   D-Xylose [extracellular space] <-> D-Xylose [periplasm]
   MetaNetX MNXR105270

99. Zinc (Zn+2) transport via diffusion (extracellular to periplasm)
   Zinc [extracellular space] <-> Zinc [periplasm]
   Genes: NODE_2_length_1518972_cov_103_605725_1314
   Rhea 29351, 29352; MetaNetX MNXR105280